Path2Models BMID000000141843: Lysine biosynthesis
Organism: Clostridium botulinum (strain Loch Maree / Type A3)
17 reactions and 30 genes.
The model assigns no subsystems; reactions are grouped by the KEGG pathway of their KEGG reaction, so a group may be only a fragment of its pathway. Arrows are two-way because the pipeline did not curate directions.

reaction | equation | compartment | EC | gene rule | PMID
ATP:L-aspartate 4-phosphotransferase | ATP + L-aspartate(1-) <-> 4-phosphonato-L-aspartic acid(2-) + ADP | intracellular | 2.7.2.4 | CLK_1104 or CLK_1785 or CLK_2754 or MetaCyc_GH05_1761_MONOMER or MetaCyc_GH05_2439_MONOMER or MetaCyc_GH05_3408_MONOMER | -
L-Aspartate-4-semialdehyde:NADP+ oxidoreductase (phosphorylating) | H(+) + 4-phosphonato-L-aspartic acid(2-) + NADPH <-> L-aspartate 4-semialdehyde + NADP(+) + phosphate | intracellular | 1.2.1.11 | CLK_2548 or MetaCyc_GH05_3202_MONOMER | -
L-Homoserine:NAD+ oxidoreductase | H(+) + NADH(2-) + L-aspartate 4-semialdehyde <-> L-homoserine zwitterion + NAD(+) | intracellular | 1.1.1.3 | CLK_1105 or CLK_1265 | -
L-homoserine:NADP+ oxidoreductase | H(+) + L-aspartate 4-semialdehyde + NADPH <-> L-homoserine zwitterion + NADP(+) | intracellular | 1.1.1.3 | CLK_1105 or CLK_1265 or MetaCyc_GH05_1762_MONOMER or MetaCyc_GH05_1921_MONOMER | -
2,3,4,5-Tetrahydrodipicolinate:NADP+ oxidoreductase | H(+) + NADPH + (S)-2,3-dihydrodipicolinate <-> (S)-2,3,4,5-tetrahydrodipicolinate(2-) + NADP(+) | intracellular | 1.3.1.26 | CLK_0200 or CLK_2550 | -
2,3,4,5-Tetrahydrodipicolinate:NAD+ oxidoreductase | H(+) + NADH(2-) + (S)-2,3-dihydrodipicolinate <-> (S)-2,3,4,5-tetrahydrodipicolinate(2-) + NAD(+) | intracellular | 1.3.1.26 | CLK_0200 or CLK_2550 | -
Succinyl-CoA:2,3,4,5-tetrahydropyridine-2,6-dicarboxylate N-succinyltransferase | H2O + (S)-2,3,4,5-tetrahydrodipicolinate(2-) + succinyl-CoA(5-) <-> CoA + L-2-succinylamino-6-oxoheptanedioate(3-) | intracellular | 2.3.1.117 | CLK_2552 | -
N-Succinyl-L-2,6-diaminoheptanedioate:2-oxoglutarate amino-transferase | L-2-succinylamino-6-oxoheptanedioate(3-) + L-glutamate <-> N-(3-carboxylatopropionyl)-LL-2,6-diaminopimelate(2-) + 2-oxoglutarate | intracellular | 2.6.1.17 | MetaCyc_GH05_3205_MONOMER | -
L-2-aminoadipate:2-oxoglutarate aminotransferase | 2-oxoglutarate + L-2-aminoadipate <-> 2-oxoadipate(2-) + L-glutamate | intracellular | 2.6.1.39 | CLK_1183 | -
N-Succinyl-LL-2,6-diaminoheptanedioate amidohydrolase | succinate(2-) + (2S,6S)-2,6-diaminopimelic acid dizwitterion <-> N-(3-carboxylatopropionyl)-LL-2,6-diaminopimelate(2-) + H2O | intracellular | 3.5.1.18 | CLK_2760 or MetaCyc_GH05_2926_MONOMER | -
R04336 | H(+) + H2O + (S)-2,3,4,5-tetrahydrodipicolinate(2-) <-> (S)-2-amino-6-oxopimelate | intracellular | 3.5.99.- | - | -
L-aspartate-4-semialdehyde hydro-lyase [adding pyruvate and cyclizing; (2S,4S)-4-hydroxy-2,3,4,5-tetrahydrodipicolinate-forming] | pyruvate + L-aspartate 4-semialdehyde <-> H(+) + H2O + (4S)-4-hydroxy-2,3,4,5-tetrahydro-(2S)-dipicolinate | intracellular | 4.3.3.-, 4.3.3.7 | CLK_2549 or MetaCyc_GH05_3203_MONOMER | -
UDP-N-acetylmuramoyl-L-alanyl-D-glutamyl-meso-2,6-diaminoheptanedioate:D-alanyl-D-alanine ligase(ADP-forming) | H(+) + UDP-N-acetylmuramoyl-L-alanyl-D-glutamyl-6-carboxy-L-lysyl-D-alanyl-D-alanine + ADP + phosphate <-> UDP-N-acetylmuramoyl-L-alanyl-D-gamma-glutamyl-meso-2,6-diaminoheptanedioate(4-) + ATP + D-alanyl-D-alanine | intracellular | 6.3.2.10, 6.3.2.15 | CLK_0939 or MetaCyc_GH05_1597_MONOMER | -
UDP-N-acetylmuramoyl-L-alanyl-D-glutamate:(L)-meso-2,6-diaminoheptanedioate gamma-ligase (ADP-forming) | H(+) + UDP-N-acetylmuramoyl-L-alanyl-D-gamma-glutamyl-meso-2,6-diaminoheptanedioate(4-) + ADP + phosphate <-> ATP + meso-2,6-diaminopimelic acid dizwitterion + UDP-N-acetylmuramoyl-L-alanyl-D-glutamate(4-) | intracellular | 6.3.2.13 | CLK_0938 or MetaCyc_GH05_1596_MONOMER | -
LL-2,6-Diaminoheptanedioate 2-epimerase | (2S,6S)-2,6-diaminopimelic acid dizwitterion <-> meso-2,6-diaminopimelic acid dizwitterion | intracellular | 5.1.1.7 | CLK_1367 or MetaCyc_GH05_2023_MONOMER | -
meso-2,6-diaminoheptanedioate carboxy-lyase (L-lysine-forming) | H(+) + meso-2,6-diaminopimelic acid dizwitterion <-> CO(2) + L-lysinium(1+) | intracellular | 4.1.1.20 | CLK_2753 or MetaCyc_GH05_3407_MONOMER | -
2-Hydroxybutane-1,2,4-tricarboxylate hydro-lyase | H2O + but-1-ene-1,2,4-tricarboxylate <-> (2R)-homocitrate | intracellular | 4.2.1.114, 4.2.1.36, 4.2.1.79 | CLK_3620 | -

Genes: CLK_1104, CLK_1785, CLK_2754, MetaCyc_GH05_1761_MONOMER, MetaCyc_GH05_2439_MONOMER, MetaCyc_GH05_3408_MONOMER, CLK_2548, MetaCyc_GH05_3202_MONOMER, CLK_1105, CLK_1265, MetaCyc_GH05_1762_MONOMER, MetaCyc_GH05_1921_MONOMER, CLK_0939, MetaCyc_GH05_1597_MONOMER, CLK_2549, MetaCyc_GH05_3203_MONOMER, CLK_0200, CLK_2550, CLK_2552, CLK_2760, MetaCyc_GH05_2926_MONOMER, CLK_1367, MetaCyc_GH05_2023_MONOMER, CLK_2753, MetaCyc_GH05_3407_MONOMER, CLK_1183, CLK_0938, MetaCyc_GH05_1596_MONOMER, CLK_3620, MetaCyc_GH05_3205_MONOMER